# Biosynthesis of nucleotide sugars - Anaplasma marginale Dawn
KEGG pathway amw01250
Organism: Anaplasma marginale Dawn (Prokaryotes > Bacteria > Alphaproteobacteria > Anaplasma)
Genes are placed on KEGG's reference pathway by orthology. The organism may not use every step.
Class: Pathway map

UDP-GlcNAc biosynthesis, prokaryotes, Fru-6P => UDP-GlcNAc (module M00909, complete in this genome)
1. D-Fructose 6-phosphate => D-Glucosamine 6-phosphate. L-Glutamine + D-Fructose 6-phosphate <=> L-Glutamate + D-Glucosamine 6-phosphate (R00768, EC 2.6.1.16). Catalysed by glutamine---fructose-6-phosphate transaminase (isomerizing): U370_03830.
2. D-Glucosamine 6-phosphate => alpha-D-Glucosamine 1-phosphate. alpha-D-Glucosamine 1-phosphate <=> D-Glucosamine 6-phosphate (R02060, EC 5.4.2.10). Catalysed by phosphoglucosamine mutase: U370_03590.
3. alpha-D-Glucosamine 1-phosphate => N-Acetyl-alpha-D-glucosamine 1-phosphate. Acetyl-CoA + alpha-D-Glucosamine 1-phosphate <=> CoA + N-Acetyl-alpha-D-glucosamine 1-phosphate (R05332, EC 2.3.1.157). Catalysed by bifunctional UDP-N-acetylglucosamine pyrophosphorylase / glucosamine-1-phosphate N-acetyltransferase: U370_00230.
4. N-Acetyl-alpha-D-glucosamine 1-phosphate => UDP-N-acetyl-alpha-D-glucosamine. UTP + N-Acetyl-alpha-D-glucosamine 1-phosphate <=> Diphosphate + UDP-N-acetyl-alpha-D-glucosamine (R00416, EC 2.7.7.23). Catalysed by bifunctional UDP-N-acetylglucosamine pyrophosphorylase / glucosamine-1-phosphate N-acetyltransferase: U370_00230.

UDP-MurNAc biosynthesis, Fru-6P => UDP-MurNAc (module M00995, partly present)
1. D-Fructose 6-phosphate => D-Glucosamine 6-phosphate. Reaction R00768 (U370_03830), as in step 1 of module M00909.
2. D-Glucosamine 6-phosphate => alpha-D-Glucosamine 1-phosphate. Reaction R02060 (U370_03590), as in step 2 of module M00909.
3. alpha-D-Glucosamine 1-phosphate => N-Acetyl-alpha-D-glucosamine 1-phosphate. Reaction R05332 (U370_00230), as in step 3 of module M00909.
4. N-Acetyl-alpha-D-glucosamine 1-phosphate => UDP-N-acetyl-alpha-D-glucosamine. Reaction R00416 (U370_00230), as in step 4 of module M00909.
5. UDP-N-acetyl-alpha-D-glucosamine => UDP-N-acetyl-3-(1-carboxyvinyl)-D-glucosamine. Reaction R00660. No gene is listed for this step.
6. UDP-N-acetyl-3-(1-carboxyvinyl)-D-glucosamine => UDP-N-acetylmuramate. UDP-N-acetylmuramate + NAD+ <=> UDP-N-acetyl-3-(1-carboxyvinyl)-D-glucosamine + NADH + H+ (R03191, EC 1.3.1.98). Catalysed by UDP-N-acetylmuramate dehydrogenase: U370_02670. Alternatively: UDP-N-acetylmuramate + NADP+ <=> UDP-N-acetyl-3-(1-carboxyvinyl)-D-glucosamine + NADPH + H+ (R03192, EC 1.3.1.98). Catalysed by UDP-N-acetylmuramate dehydrogenase: U370_02670.

Modules complete in this genome
- UDP-GlcNAc biosynthesis, prokaryotes, Fru-6P => UDP-GlcNAc (M00909)
